blankName (saracardoso/Metabolic_Models): Purine metabolism
Organism: Homo sapiens
104 reactions and 138 genes.

1. MAR03998, EC 3.6.1.5, 3.6.1.6
   ADP + H2O → AMP + H+ + Pi  (cytosol)
   Genes: ENTPD2 or ENTPD1 or ENTPD3 or CANT1 or ENTPD5 or ENTPD8 or ENTPD4 or ENTPD6
   Evidence: PMID 11278936 Closed in the default model.

2. MAR04000, EC 4.6.1.1, 4.6.1.2
   ATP → cAMP + PPi  (cytosol)
   Genes: (GUCY1B1 and GUCY1A1) or GUCY2C or ADCY2 or GUCY2F or ADCY7 or ADCY4 or GUCY2D or ADCY3 or ADCY10 or GUCY1A2 or ADCY8 or NPR2 or ADCY9 or ADCY1 or NPR1 or ADCY5 or ADCY6
   Evidence: PMID 10966920, 15659711

3. MAR04014, EC 3.1.4.17
   cAMP + H2O → AMP + H+  (cytosol)
   Genes: PDE4A or PDE8A or PDE6C or PDE4C or PDE10A or PDE8B or PDE4D or PDE1A or PDE1B or PDE11A or PDE6A or PDE6B or IL18BP or PDE5A or PDE6H or PDE3B or PDE1C or PDE6D or PDE9A or PDE7B or PDE3A or PDE4B or PDE6G or PDE2A or PDE7A
   Evidence: PMID 10441464, 11368177, 14604994, 17324123, 3007144 Closed in the default model.

4. MAR04002, EC 2.7.4.3
   2 ADP → AMP + ATP  (cytosol)
   Genes: AK2 or AK6 or AK1 or AK7 or AK3 or AK5 or AK9 or AK4 or AK8 or TAF9
   Evidence: PMID 16798851, 1969292, 211388, 6182143, 6244157 Closed in the default model.

5. MAR04004, EC 2.7.4.3
   2 ADP → AMP + ATP  (mitochondria)
   Genes: AK2 or AK6 or AK1 or AK7 or AK3 or AK5 or AK9 or AK4 or AK8 or TAF9
   Evidence: PMID 16798851, 1969292, 211388, 6182143, 6244157 Closed in the default model.

6. MAR04010, EC 3.1.3.5
   AMP + H2O → adenosine + Pi  (cytosol)
   Genes: ACP3 or NT5C2 or NT5C1A or NT5C3A or NT5C or NT5E or NT5C3B or RBAK or NT5C1B or NT5M or NT5C1B-RDH14
   Evidence: PMID 1550832 Closed in the default model.

7. MAR04012, EC 2.7.1.20, 2.7.1.74
   adenosine + ATP → ADP + AMP + H+  (cytosol)
   Genes: ADK or DCK
   Evidence: PMID 132087, 3030413, 6315069

8. MAR04481, EC 3.5.4.4
   adenosine + H2O → inosine + NH3  (cytosol)
   Genes: ADA2 or ADA
   Evidence: PMID 15016824

9. MAR04574, EC 2.4.2.1
   inosine + Pi ⇌ hypoxanthine + ribose-1-phosphate  (cytosol)
   Genes: PNP
   Evidence: PMID 2301, 37803

10. MAR04418, EC 2.4.2.8
   IMP + PPi ⇌ hypoxanthine + PRPP  (cytosol)
   Genes: HPRT1
   Evidence: PMID 16861950

11. MAR04519, EC 1.17.1.4
   H2O + hypoxanthine + NAD+ → H+ + NADH + xanthine  (cytosol)
   Genes: XDH
   Evidence: PMID 2713424, 8248161 Closed in the default model.

12. MAR04646, EC 1.17.1.4
   H2O + NAD+ + xanthine → H+ + NADH + urate  (cytosol)
   Genes: XDH
   Evidence: PMID 11246119, 12632927 Closed in the default model.

13. MAR06602, EC 1.11.1.7
   H2O2 + urate → alloxan + 2 H+ + urea  (cytosol)
   Genes: PRDX6 or EPX or PXDN or PXDNL or LPO
   Evidence: PMID 10600166 Closed in the default model.

14. MAR06611, EC 1.7.3.3
   H2O + O2 + urate ⇌ 5-hydroxyisourate + H2O2  (cytosol)

15. MAR06610
   5-hydroxyisourate + H2O → allantoin + CO2  (cytosol)
   Evidence: PMID 8248161, 11342423

16. RE2591C (MAR03167), EC 2.5.1.18
   urate → H+ + urate radical  (cytosol)
   Evidence: PMID 8325534 Closed in the default model.

17. MAR06605
   H2O + urate radical → hydroxide + urate  (cytosol)
   Evidence: PMID 8325534 Closed in the default model.

18. MAR06606
   ascorbate + urate radical → monodehydroascorbate + urate  (cytosol)
   Evidence: PMID 8325534 Closed in the default model.

19. MAR06607
   H2O + urate radical → hydroxyl radical + urate  (cytosol) Closed in the default model.

20. MAR04649, EC 1.17.3.2
   H2O + O2 + xanthine → H2O2 + urate  (cytosol)
   Genes: XDH
   Evidence: PMID 16087479, 1643670, 16756494, 18600557, 8343533

21. MAR04663, EC 2.4.2.1
   Pi + xanthosine ⇌ ribose-1-phosphate + xanthine  (cytosol)
   Genes: PNP
   Evidence: PMID 2301, 37803

22. MAR04651, EC 2.4.2.15, 2.4.2.1
   guanosine + Pi ⇌ guanine + ribose-1-phosphate  (cytosol)
   Genes: PNP
   Evidence: PMID 2301, 37803

23. MAR04452, EC 2.4.2.8
   GMP + PPi ⇌ guanine + PRPP  (cytosol)
   Genes: HPRT1
   Evidence: PMID 15178494, 17081813, 7402756

24. MAR04518, EC 3.5.4.3
   guanine + H2O → NH3 + xanthine  (cytosol)
   Genes: GDA
   Evidence: PMID 10348987, 14342518, 16742482, 4821397, 4822729, 950009 Closed in the default model.

25. MAR04664, EC 2.4.2.22
   PRPP + xanthine → PPi + xanthosine-5-phosphate  (cytosol)
   Genes: HPRT1

26. MAR04046, EC 6.3.5.2
   ATP + glutamine + H2O + xanthosine-5-phosphate → AMP + glutamate + GMP + 2 H+ + PPi  (cytosol)
   Genes: GMPS
   Evidence: PMID 3436958, 6260205, 8089153

27. MAR04020, EC 2.7.4.8
   ADP + GDP ⇌ ATP + GMP  (cytosol)
   Genes: GUK1
   Evidence: PMID 8663313

28. MAR04419, EC 1.7.1.7
   GMP + H+ + NADPH → IMP + NADP+ + NH3  (cytosol)
   Genes: GMPR2 or GMPR
   Evidence: PMID 12009299, 12669231

29. MAR04038, EC 3.5.4.10
   FAICAR ⇌ H2O + IMP  (cytosol)
   Genes: ATIC
   Evidence: PMID 8567683, 9332377

30. MAR04040, EC 1.1.1.205
   H2O + IMP + NAD+ → H+ + NADH + xanthosine-5-phosphate  (cytosol)
   Genes: IMPDH1 or IMPDH2
   Evidence: PMID 4371273

31. MAR04453, EC 6.3.4.1
   ATP + NH3 + xanthosine-5-phosphate → AMP + GMP + H+ + PPi  (cytosol)
   Genes: GMPS
   Evidence: PMID 6260205, 6698284, 7559506, 7706277, 8089153

32. MAR04449, EC 3.1.3.5
   GMP + H2O → guanosine + Pi  (cytosol)
   Genes: ACP3 or NT5C2 or NT5C1A or NT5C3A or NT5C or NT5E or NT5C3B or RBAK or NT5C1B or NT5M or NT5C1B-RDH14
   Evidence: PMID 10899995 Closed in the default model.

33. MAR04705, EC 3.1.3.5
   H2O + xanthosine-5-phosphate → Pi + xanthosine  (cytosol)
   Genes: ACP3 or NT5C2 or NT5C1A or NT5C3A or NT5C or NT5E or NT5C3B or RBAK or NT5C1B or NT5M or NT5C1B-RDH14
   Evidence: PMID 11690631, 17405878, 6284244, 7999131

34. MAR04042, EC 6.3.4.4
   aspartate + GTP + IMP → adenylosuccinate + GDP + 2 H+ + Pi  (cytosol)
   Genes: ADSS2 or ADSS1
   Evidence: PMID 1592113

35. MAR04412, EC 4.3.2.2
   AMP + fumarate ⇌ adenylosuccinate  (cytosol)
   Genes: TNRC6B or ADSL
   Evidence: PMID 1872474

36. MAR04417, EC 3.1.3.5
   H2O + IMP → inosine + Pi  (cytosol)
   Genes: ACP3 or NT5C2 or NT5C1A or NT5C3A or NT5C or NT5E or NT5C3B or RBAK or NT5C1B or NT5M or NT5C1B-RDH14
   Evidence: PMID 11690631, 7999131 Closed in the default model.

37. Insosine Kinase (MAR08975)
   ATP + inosine → ADP + H+ + IMP  (cytosol) Closed in the default model.

38. MAR04603, EC 2.4.2.1, 2.4.2.4
   2-deoxy-D-ribose-1-phosphate + guanine ⇌ deoxyguanosine + Pi  (cytosol)
   Genes: TYMP or PNP
   Evidence: PMID 2301, 37803

39. MAR04600, EC 2.7.1.113
   ATP + deoxyguanosine → ADP + dGMP + H+  (cytosol)
   Genes: DGUOK
   Evidence: PMID 15748706

40. MAR04602, EC 3.1.3.5
   dGMP + H2O → deoxyguanosine + Pi  (cytosol)
   Genes: ACP3 or NT5C2 or NT5C1A or NT5C3A or NT5C or NT5E or NT5C3B or RBAK or NT5C1B or NT5M or NT5C1B-RDH14
   Evidence: PMID 11690631, 17405878, 6284244, 7999131 Closed in the default model.

41. MAR05353, EC 2.7.4.8
   ADP + dGDP ⇌ ATP + dGMP  (cytosol)
   Genes: GUK1
   Evidence: PMID 164875, 211390, 3024975, 4307347, 5552394

42. MAR04085, EC 2.4.2.7
   AMP + PPi ⇌ adenine + PRPP  (cytosol)
   Genes: APRT
   Evidence: PMID 6778226, 692402

43. MAR04695, EC 2.4.2.1, 2.4.2.4
   2-deoxy-D-ribose-1-phosphate + adenine ⇌ deoxyadenosine + Pi  (cytosol)
   Genes: TYMP or PNP
   Evidence: PMID 2301, 37803

44. MAR04694, EC 3.5.4.4
   deoxyadenosine + H2O → deoxyinosine + NH3  (cytosol)
   Genes: ADA2 or ADA
   Evidence: PMID 12381379, 4625871, 9388

45. MAR04709, EC 2.4.2.1, 2.4.2.4
   2-deoxy-D-ribose-1-phosphate + hypoxanthine ⇌ deoxyinosine + Pi  (cytosol)
   Genes: TYMP or PNP
   Evidence: PMID 2301, 37803

46. MAR09797
   adenine + H2O → hypoxanthine + NH3  (cytosol) Closed in the default model.

47. MAR04520, EC 1.17.3.2
   H2O + hypoxanthine + O2 → H2O2 + xanthine  (cytosol)
   Genes: XDH
   Evidence: PMID 11993848, 1643670, 3010873, 8343533 Closed in the default model.

48. MAR04406, EC 2.4.2.14
   glutamine + H2O + PRPP → 5-phosphoribosylamine + glutamate + PPi  (cytosol)
   Genes: PPAT
   Evidence: PMID 447621, 8380692

49. MAR04799, EC 6.3.4.13
   5-phosphoribosylamine + ATP + glycine → ADP + GAR + H+ + Pi  (cytosol)
   Genes: GART
   Evidence: PMID 8299947

50. Adenosine Kinase (MAR07754)
   adenosine + GTP → AMP + GDP + H+  (cytosol)
   Evidence: PMID 16816105, 17403938 Closed in the default model.

51. Adenosine Kinase (MAR07803)
   adenosine + dGTP → AMP + dGDP + H+  (cytosol)
   Evidence: PMID 16816105, 17403938 Closed in the default model.

52. MAR04573, EC 2.7.1.40
   dGDP + H+ + PEP → dGTP + pyruvate  (cytosol)
   Genes: PKM or PKLR
   Evidence: PMID 1009117, 7154942 Closed in the default model.

53. MAR04570, EC 2.7.4.6
   ADP + dGTP → ATP + dGDP  (cytosol)
   Genes: NME1-NME2 or NME3 or NME4 or NME5 or NME7 or NME6 or NME1 or NME2
   Evidence: PMID 11768308, 2546816, 2832402 Closed in the default model.

54. MAR04081, EC 3.1.3.5
   AMP + H2O → adenosine + Pi  (extracellular)
   Genes: ACP3 or NT5C2 or NT5C1A or NT5C3A or NT5C or NT5E or NT5C3B or RBAK or NT5C1B or NT5M or NT5C1B-RDH14
   Evidence: PMID 1550832 Closed in the default model.

55. MAR04482, EC 3.5.4.4
   adenosine + H2O → inosine + NH3  (extracellular)
   Genes: ADA2 or ADA
   Evidence: PMID 15016824

56. MAR04082, EC 3.1.3.5
   AMP + H2O → adenosine + Pi  (mitochondria)
   Genes: ACP3 or NT5C2 or NT5C1A or NT5C3A or NT5C or NT5E or NT5C3B or RBAK or NT5C1B or NT5M or NT5C1B-RDH14
   Evidence: PMID 1550832 Closed in the default model.

57. MAR04022, EC 4.6.1.1, 4.6.1.2
   GTP → cGMP + PPi  (cytosol)
   Genes: (GUCY1B1 and GUCY1A1) or GUCY2C or ADCY2 or GUCY2F or ADCY7 or ADCY4 or GUCY2D or ADCY3 or ADCY10 or GUCY1A2 or ADCY8 or NPR2 or ADCY9 or ADCY1 or NPR1 or ADCY5 or ADCY6
   Evidence: PMID 11952099

58. MAR04048, EC 3.1.4.17, 3.1.4.35
   cGMP + H2O → GMP + H+  (cytosol)
   Genes: PDE4A or PDE8A or PDE6C or PDE4C or PDE10A or PDE8B or PDE4D or PDE1A or PDE1B or PDE11A or PDE6A or PDE6B or IL18BP or PDE5A or PDE6H or PDE3B or PDE1C or PDE6D or PDE9A or PDE7B or PDE3A or PDE4B or PDE6G or PDE2A or PDE7A
   Evidence: PMID 14604994 Closed in the default model.

59. MAR04080, EC 3.5.4.17, 3.5.4.6
   AMP + H2O → IMP + NH3  (cytosol)
   Genes: AMPD2 or AMPD1 or AMPD3
   Evidence: PMID 12482028, 7034783 Closed in the default model.

60. MAR04086, EC 2.4.2.7
   AMP + PPi ⇌ adenine + PRPP  (extracellular)
   Genes: APRT
   Evidence: PMID 6778226, 692402

61. MAR04134, EC 3.6.1.5, 3.6.1.6, 3.6.1.42
   GDP + H2O → GMP + H+ + Pi  (extracellular)
   Genes: ENTPD2 or ENTPD1 or ENTPD3 or CANT1 or ENTPD5 or ENTPD8 or ENTPD4 or ENTPD6
   Evidence: PMID 8529670

62. MAR04450, EC 3.1.3.5
   GMP + H2O → guanosine + Pi  (extracellular)
   Genes: ACP3 or NT5C2 or NT5C1A or NT5C3A or NT5C or NT5E or NT5C3B or RBAK or NT5C1B or NT5M or NT5C1B-RDH14
   Evidence: PMID 10899995

63. MAR04135, EC 2.7.4.8
   ADP + GDP ⇌ ATP + GMP  (mitochondria)
   Genes: GUK1
   Evidence: PMID 8663313

64. MAR04451, EC 2.7.1.73
   ADP + GMP + H+ → ATP + guanosine  (mitochondria)

65. MAR04168, EC 3.6.1.19, 3.6.1.8
   GTP + H2O → GMP + H+ + PPi  (cytosol)
   Genes: ITPA
   Evidence: PMID 11278832, 4310599

66. MAR04171, EC 2.7.1.40
   GDP + H+ + PEP → GTP + pyruvate  (cytosol)
   Genes: PKM or PKLR
   Evidence: PMID 1009117, 7154942 Closed in the default model.

67. MAR04290, EC 3.6.1.5
   H2O + ITP → H+ + IDP + Pi  (extracellular)
   Genes: ENTPD1 or ENTPD3 or ENTPD8
   Evidence: PMID 15652174, 16752921, 17095758 Closed in the default model.

68. MAR04486, EC 2.7.1.1
   glucose + ITP → glucose-6-phosphate + H+ + IDP  (cytosol)
   Genes: HKDC1 or HK1 or HK2 or HK3
   Evidence: PMID 16906315, 7061426, 7150652, 8717435 Closed in the default model.

69. MAR04291, EC 2.7.4.6
   ADP + ITP ⇌ ATP + IDP  (cytosol)
   Genes: NME1-NME2 or NME3 or NME4 or NME5 or NME7 or NME6 or NME1 or NME2
   Evidence: PMID 11768308

70. MAR04488, EC 2.7.1.1
   fructose + ITP → fructose-6-phosphate + H+ + IDP  (cytosol)
   Genes: HKDC1 or HK1 or HK2 or HK3
   Evidence: PMID 16906315, 7061426, 7150652, 8717435 Closed in the default model.

71. MAR04492, EC 2.7.1.1
   ITP + mannose → H+ + IDP + mannose-6-phosphate  (cytosol)
   Genes: HKDC1 or HK1 or HK2 or HK3
   Evidence: PMID 16906315, 7061426, 7150652, 8717435 Closed in the default model.

72. MAR04495, EC 2.7.1.1
   glucosamine + ITP → glucosamine-6-phosphate + H+ + IDP  (cytosol)
   Genes: HKDC1 or HK1 or HK2 or HK3
   Evidence: PMID 16906315, 7061426, 7150652, 8717435

73. MAR04611, EC 1.17.4.1
   ATP + thioredoxin → dATP + H2O + oxidized thioredoxin  (cytosol)
   Genes: (RRM2B and TXN2 and RRM1 and RRM2) or (RRM2B and TXN and RRM1 and RRM2)
   Evidence: PMID 6121703, 8074691 Closed in the default model.

74. MAR04487, EC 2.7.1.1
   dATP + glucose → dADP + glucose-6-phosphate + H+  (cytosol)
   Genes: HKDC1 or HK1 or HK2 or HK3
   Evidence: PMID 16906315, 7061426, 7150652, 8717435 Closed in the default model.

75. MAR04421, EC 2.7.1.40
   dADP + H+ + PEP → dATP + pyruvate  (cytosol)
   Genes: PKM or PKLR
   Evidence: PMID 1009117, 7154942 Closed in the default model.

76. MAR04489, EC 2.7.1.1
   dATP + fructose → dADP + fructose-6-phosphate + H+  (cytosol)
   Genes: HKDC1 or HK1 or HK2 or HK3
   Evidence: PMID 16906315, 7061426, 7150652, 8717435 Closed in the default model.

77. MAR04480, EC 2.7.4.11, 2.7.4.3
   ADP + dADP → ATP + dAMP  (cytosol)
   Genes: AK2 or ACADVL or AK6 or ACOX3 or AK1 or ACADM or AK7 or AK3 or ACAD8 or AK5 or AK9 or AK4 or AK8 or ACAD9
   Evidence: PMID 11768308 Closed in the default model.

78. MAR04632, EC 3.1.3.5
   dAMP + H2O → deoxyadenosine + Pi  (cytosol)
   Genes: ACP3 or NT5C2 or NT5C1A or NT5C3A or NT5C or NT5E or NT5C3B or RBAK or NT5C1B or NT5M or NT5C1B-RDH14
   Evidence: PMID 11690631, 17405878, 6284244, 7999131 Closed in the default model.

79. MAR04493, EC 2.7.1.1
   dATP + mannose → dADP + H+ + mannose-6-phosphate  (cytosol)
   Genes: HKDC1 or HK1 or HK2 or HK3
   Evidence: PMID 16906315, 7061426, 7150652, 8717435 Closed in the default model.

80. MAR04496, EC 2.7.1.1
   dATP + glucosamine → dADP + glucosamine-6-phosphate + H+  (cytosol)
   Genes: HKDC1 or HK1 or HK2 or HK3
   Evidence: PMID 16906315, 7061426, 7150652, 8717435 Closed in the default model.

81. MAR04044, EC 2.7.4.6
   ADP + dATP → ATP + dADP  (cytosol)
   Genes: NME1-NME2 or NME3 or NME4 or NME5 or NME7 or NME6 or NME1 or NME2
   Evidence: PMID 11768308 Closed in the default model.

82. MAR04612, EC 1.17.4.1
   ADP + thioredoxin → dADP + H2O + oxidized thioredoxin  (cytosol)
   Genes: (RRM2B and TXN2 and RRM1 and RRM2) or (RRM2B and TXN and RRM1 and RRM2)
   Evidence: PMID 6121703, 8074691 Closed in the default model.

83. MAR04614, EC 1.17.4.1
   GTP + thioredoxin → dGTP + H2O + oxidized thioredoxin  (cytosol)
   Genes: (RRM2B and TXN2 and RRM1 and RRM2) or (RRM2B and TXN and RRM1 and RRM2)
   Evidence: PMID 6121703, 8074691 Closed in the default model.

84. MAR04615, EC 1.17.4.1
   GDP + thioredoxin → dGDP + H2O + oxidized thioredoxin  (cytosol)
   Genes: (RRM2B and TXN2 and RRM1 and RRM2) or (RRM2B and TXN and RRM1 and RRM2)
   Evidence: PMID 6121703, 8074691 Closed in the default model.

85. MAR04617, EC 1.17.4.1
   CTP + thioredoxin → dCTP + H2O + oxidized thioredoxin  (cytosol)
   Genes: (RRM2B and TXN2 and RRM1 and RRM2) or (RRM2B and TXN and RRM1 and RRM2)
   Evidence: PMID 6121703, 8074691 Closed in the default model.

86. MAR04618, EC 1.17.4.1
   thioredoxin + UTP → dUTP + H2O + oxidized thioredoxin  (cytosol)
   Genes: (RRM2B and TXN2 and RRM1 and RRM2) or (RRM2B and TXN and RRM1 and RRM2)
   Evidence: PMID 6121703, 8074691 Closed in the default model.

87. MAR04619, EC 1.17.4.1
   CDP + thioredoxin → dCDP + H2O + oxidized thioredoxin  (cytosol)
   Genes: (RRM2B and TXN2 and RRM1 and RRM2) or (RRM2B and TXN and RRM1 and RRM2)
   Evidence: PMID 6121703, 8074691 Closed in the default model.

88. MAR04621, EC 1.17.4.1
   thioredoxin + UDP → dUDP + H2O + oxidized thioredoxin  (cytosol)
   Genes: (RRM2B and TXN2 and RRM1 and RRM2) or (RRM2B and TXN and RRM1 and RRM2)
   Evidence: PMID 6121703, 8074691 Closed in the default model.

89. MAR04804, EC 4.1.1.21
   5-phosphoribosyl-4-carboxy-5-aminoimidazole + H+ ⇌ AIR + CO2  (cytosol)
   Genes: PAICS
   Evidence: PMID 4772278

90. MAR04808, EC 6.3.5.3
   ATP + glutamine + H2O + N-formyl-GAR → 5-phosphoribosylformylglycinamidine + ADP + glutamate + H+ + Pi  (cytosol)
   Genes: PFAS
   Evidence: PMID 6722784

91. MAR04802, EC 6.3.3.1
   5-phosphoribosylformylglycinamidine + ATP → ADP + AIR + 2 H+ + Pi  (cytosol)
   Genes: GART
   Evidence: PMID 4084560

92. MAR04810, EC 6.3.2.6
   5-phosphoribosyl-4-carboxy-5-aminoimidazole + aspartate + ATP → ADP + H+ + Pi + SAICAR  (cytosol)
   Genes: PAICS
   Evidence: PMID 17224163

93. MAR04812, EC 4.3.2.2
   AICAR + fumarate ⇌ SAICAR  (cytosol)
   Genes: TNRC6B or ADSL
   Evidence: PMID 1872474

94. MAR04814, EC 2.1.2.3
   10-formyl-THF + AICAR ⇌ FAICAR + THF  (cytosol)
   Genes: ATIC
   Evidence: PMID 11381136

95. MAR05301, EC 2.7.1.48
   GTP + uridine → GDP + H+ + UMP  (cytosol)
   Genes: UCK1 or UCK2 or UCKL1

96. MAR06603, EC 1.11.1.7
   H2O2 + urate → alloxan + 2 H+ + urea  (extracellular)
   Genes: PRDX6 or EPX or PXDN or PXDNL or LPO
   Evidence: PMID 10600166 Closed in the default model.

97. MAR07144, EC 3.6.1.13, 3.6.1.53
   ADP-ribose + H2O → AMP + 2 H+ + ribose-5-phosphate  (cytosol)
   Genes: TRPM2 or NUDT5 or ADPRM or NUDT9 Closed in the default model.

98. MAR08755, EC 1.17.3.2
   H2O + hypoxanthine + O2 → H2O2 + xanthine  (peroxisome)
   Genes: XDH Closed in the default model.

99. MAR04648, EC 1.17.1.4
   H2O + NAD+ + xanthine → H+ + NADH + urate  (peroxisome)
   Genes: XDH
   Evidence: PMID 11246119, 12632927 Closed in the default model.

100. MAR04650, EC 1.17.3.2
   H2O + O2 + xanthine → H2O2 + urate  (peroxisome)
   Genes: XDH
   Evidence: PMID 16087479, 1643670, 16756494, 18600557, 8343533 Closed in the default model.

101. MAR04016, EC 2.7.4.6
   ADP + GTP → ATP + GDP  (cytosol)
   Genes: NME1-NME2 or NME3 or NME4 or NME5 or NME7 or NME6 or NME1 or NME2
   Evidence: PMID 11768308 Closed in the default model.

102. MAR04018, EC 2.7.4.6
   ADP + GTP → ATP + GDP  (mitochondria)
   Genes: NME1-NME2 or NME3 or NME4 or NME5 or NME7 or NME6 or NME1 or NME2
   Evidence: PMID 11768308 Closed in the default model.

103. MAR04420, EC 2.7.4.6
   ADP + dATP → ATP + dADP  (mitochondria)
   Genes: NME1-NME2 or NME3 or NME4 or NME5 or NME7 or NME6 or NME1 or NME2
   Evidence: PMID 11768308

104. MAR04572, EC 2.7.4.6
   ADP + dGTP → ATP + dGDP  (mitochondria)
   Genes: NME1-NME2 or NME3 or NME4 or NME5 or NME7 or NME6 or NME1 or NME2
   Evidence: PMID 11768308, 2546816, 2832402